# Microbial metabolism in diverse environments - Azospirillum sp. TSH58 (part 3 of 3)
KEGG pathway azt01120
Organism: Azospirillum sp. TSH58 (Prokaryotes > Bacteria > Alphaproteobacteria > Azospirillum)
Derived from the reference map by orthology, which does not show that the pathway is active here.
Only part of this genome's gene assignments is listed here.

## Further reactions
  3-Oxoadipate <=> 2-Maleylacetate. 3-Oxoadipate + NAD+ <=> 2-Maleylacetate + NADH + H+ (R02988, EC 1.3.1.32). Catalysed by maleylacetate reductase: TSH58p_01375.
  3-Oxoadipate <=> 2-Maleylacetate. 3-Oxoadipate + NADP+ <=> 2-Maleylacetate + NADPH + H+ (R02989, EC 1.3.1.32). Catalysed by maleylacetate reductase: TSH58p_01375.
  Methanethiol <=> Hydrogen sulfide. Methanethiol + Oxygen + H2O <=> Hydrogen sulfide + Formaldehyde + Hydrogen peroxide (R01851, EC 1.8.3.4). Catalysed by methanethiol oxidase: TSH58p_31165.
  Anthranilate <=> Anthraniloyl-CoA. ATP + Anthranilate + CoA <=> AMP + Diphosphate + Anthraniloyl-CoA (R00982, EC 6.2.1.32). Catalysed by 2-aminobenzoate-CoA ligase: TSH58p_29320.
  Nitrogen <=> Ammonia. 16 ATP + Nitrogen + 8 Reduced ferredoxin + 8 H+ + 16 H2O <=> 16 Orthophosphate + 16 ADP + 8 Oxidized ferredoxin + 2 Ammonia + Hydrogen (R05185, EC 1.18.6.1). Catalysed by nitrogenase molybdenum-iron protein alpha chain: nifD; nitrogenase iron protein NifH: nifH; nitrogenase molybdenum-iron protein beta chain: nifK.
  Thiosulfate <=> Sulfite. Thiosulfate + Cyanide ion <=> Sulfite + Thiocyanate (R01931, EC 2.8.1.1). Catalysed by thiosulfate/3-mercaptopyruvate sulfurtransferase: TSH58p_04345, TSH58p_05455, TSH58p_30390.
  Parapyruvate <=> Pyruvate. Parapyruvate <=> 2 Pyruvate (R00008, EC 4.1.3.17). Catalysed by 4-hydroxy-4-methyl-2-oxoglutarate aldolase: TSH58p_09825, TSH58p_18080, TSH58p_30750, TSH58p_30790, ligK (TSH58p_32550).
  Carbamoyl phosphate <=> Ammonia + CO2. ATP + Ammonia + HCO3- <=> ADP + Carbamoyl phosphate + H2O (R00150, EC 2.7.2.2). Catalysed by carbamate kinase: arcC (TSH58p_31975).
  D-Glucose 1-phosphate <=> UDP-glucose. UTP + D-Glucose 1-phosphate <=> Diphosphate + UDP-glucose (R00289, EC 2.7.7.9). Catalysed by UTP--glucose-1-phosphate uridylyltransferase: galU (TSH58p_21210).
  UDP-glucose <=> UDP-glucuronate. UDP-glucose + H2O + 2 NAD+ <=> UDP-glucuronate + 2 NADH + 2 H+ (R00286, EC 1.1.1.22). Catalysed by UDPglucose 6-dehydrogenase: TSH58p_02865, TSH58p_18055.
  4-Carboxy-4-hydroxy-2-oxoadipate <=> Pyruvate + Oxaloacetate. 4-Carboxy-4-hydroxy-2-oxoadipate <=> Oxaloacetate + Pyruvate (R00350, EC 4.1.3.17). Catalysed by 4-hydroxy-4-methyl-2-oxoglutarate aldolase: TSH58p_09825, TSH58p_18080, TSH58p_30750, TSH58p_30790, ligK.
  O-Phospho-L-serine <=> L-Serine. O-Phospho-L-serine + H2O <=> L-Serine + Orthophosphate (R00582, EC 3.1.3.3). Catalysed by phosphoserine phosphatase: serB (TSH58p_06540).
  Ethanol <=> Acetaldehyde. Ethanol + NAD+ <=> Acetaldehyde + NADH + H+ (R00754, EC 1.1.1.1). Catalysed by S-(hydroxymethyl)glutathione dehydrogenase / alcohol dehydrogenase: TSH58p_27700; acetaldehyde dehydrogenase / alcohol dehydrogenase: TSH58p_20000; alcohol dehydrogenase, propanol-preferring: TSH58p_31960.
  D-Fructose 1-phosphate <=> Glycerone phosphate. D-Fructose 1-phosphate <=> Glycerone phosphate + D-Glyceraldehyde (R02568, EC 4.1.2.13). Catalysed by fructose-bisphosphate aldolase, class II: TSH58p_18655; fructose-bisphosphate aldolase, class I: TSH58p_16220.
  alpha-D-Glucose <=> beta-D-Glucose (R01602, EC 5.1.3.3). Catalysed by aldose 1-epimerase: TSH58p_18830, TSH58p_29785.
  beta-D-Glucose <=> beta-D-Glucose 6-phosphate. ATP + beta-D-Glucose <=> ADP + beta-D-Glucose 6-phosphate (R01600, EC 2.7.1.2). Catalysed by glucokinase: glk (TSH58p_07820).
  alpha-D-Glucose <=> alpha-D-Glucose 6-phosphate. ATP + alpha-D-Glucose <=> ADP + alpha-D-Glucose 6-phosphate (R01786, EC 2.7.1.2). Catalysed by glucokinase: glk.
  D-Glucose 1-phosphate <=> alpha-D-Glucose 6-phosphate (R00959, EC 5.4.2.2). Catalysed by phosphoglucomutase: TSH58p_12375.
  Butanal <=> Butanoyl-CoA. Butanal + CoA + NAD+ <=> Butanoyl-CoA + NADH + H+ (R01172, EC 1.2.1.10). Catalysed by acetaldehyde dehydrogenase / alcohol dehydrogenase: TSH58p_20000.
  Butanoyl-CoA <=> Crotonoyl-CoA. Butanoyl-CoA + FAD <=> FADH2 + Crotonoyl-CoA (R01175, EC 1.3.8.1). Catalysed by butyryl-CoA dehydrogenase: TSH58p_00460.
  Benzoyl phosphate <=> Benzoate. Benzoyl phosphate + H2O <=> Benzoate + Orthophosphate (R01421, EC 3.6.1.7). Catalysed by acylphosphatase: TSH58p_18765.
  D-Glucuronate <=> D-Fructuronate (R01482, EC 5.3.1.12). Catalysed by glucuronate isomerase: TSH58p_18580.
  Pyridoxamine <=> Pyridoxal. Pyridoxamine + H2O + Oxygen <=> Pyridoxal + Ammonia + Hydrogen peroxide (R01710, EC 1.4.3.5). Catalysed by pyridoxamine 5'-phosphate oxidase: pdxH (TSH58p_16475).
  Pyridoxine <=> Pyridoxal. Pyridoxine + Oxygen <=> Pyridoxal + Hydrogen peroxide (R01711, EC 1.4.3.5). Catalysed by pyridoxamine 5'-phosphate oxidase: pdxH.
  L-Homoserine <=> O-Phospho-L-homoserine. ATP + L-Homoserine <=> ADP + O-Phospho-L-homoserine (R01771, EC 2.7.1.39). Catalysed by homoserine kinase type II: TSH58p_16120.
  O-Phospho-L-homoserine <=> L-Threonine. O-Phospho-L-homoserine + H2O <=> L-Threonine + Orthophosphate (R01466, EC 4.2.3.1). Catalysed by threonine synthase: TSH58p_16075, thrC (TSH58p_29000).
  L-Threonine <=> Glycine. L-Threonine <=> Glycine + Acetaldehyde (R00751, EC 4.1.2.48). Catalysed by threonine aldolase: TSH58p_15965.
  L-Homoserine <=> L-Aspartate 4-semialdehyde. L-Homoserine + NAD+ <=> L-Aspartate 4-semialdehyde + NADH + H+ (R01773, EC 1.1.1.3). Catalysed by homoserine dehydrogenase: TSH58p_05250.
  L-Homoserine <=> L-Aspartate 4-semialdehyde. L-Homoserine + NADP+ <=> L-Aspartate 4-semialdehyde + NADPH + H+ (R01775, EC 1.1.1.3). Catalysed by homoserine dehydrogenase: TSH58p_05250.
  L-Homoserine <=> O-Succinyl-L-homoserine. Succinyl-CoA + L-Homoserine <=> CoA + O-Succinyl-L-homoserine (R01777, EC 2.3.1.46). Catalysed by homoserine O-acetyltransferase/O-succinyltransferase: TSH58p_21655, TSH58p_28790; homoserine O-succinyltransferase/O-acetyltransferase: TSH58p_09375.
  (S)-Lactate <=> Pyruvate. (S)-Lactate + NAD+ <=> Pyruvate + NADH + H+ (R00703, EC 1.1.1.27). Catalysed by L-lactate dehydrogenase: TSH58p_11490.
  D-Mannonate <=> D-Fructuronate. D-Mannonate + NAD+ <=> D-Fructuronate + NADH + H+ (R02454, EC 1.1.1.57). Catalysed by fructuronate reductase: TSH58p_18960.
  N-Succinyl-LL-2,6-diaminoheptanedioate <=> LL-2,6-Diaminoheptanedioate. N-Succinyl-LL-2,6-diaminoheptanedioate + H2O <=> Succinate + LL-2,6-Diaminoheptanedioate (R02734, EC 3.5.1.18). Catalysed by succinyl-diaminopimelate desuccinylase: TSH58p_13105, TSH58p_25750.
  LL-2,6-Diaminoheptanedioate <=> meso-2,6-Diaminoheptanedioate (R02735, EC 5.1.1.7). Catalysed by diaminopimelate epimerase: TSH58p_09525.
  meso-2,6-Diaminoheptanedioate <=> L-Lysine. meso-2,6-Diaminoheptanedioate <=> L-Lysine + CO2 (R00451, EC 4.1.1.20). Catalysed by diaminopimelate decarboxylase: lysA (TSH58p_24295).
  L-Fuculose 1-phosphate <=> (S)-Lactaldehyde + Glycerone phosphate. L-Fuculose 1-phosphate <=> Glycerone phosphate + (S)-Lactaldehyde (R02262, EC 4.1.2.17). Catalysed by L-fuculose-phosphate aldolase: TSH58p_07945.
  D-Fructose <=> D-Fructose 1-phosphate. Protein N(pi)-phospho-L-histidine + D-Fructose <=> Protein histidine + D-Fructose 1-phosphate (R03232, EC 2.7.1.202). Catalysed by fructose PTS system EIIBC or EIIC component: TSH58p_19560, TSH58p_21045.
  2-Carboxy-2,5-dihydro-5-oxofuran-2-acetate <=> 3-Carboxy-cis,cis-muconate (R03307, EC 5.5.1.2). Catalysed by 3-carboxy-cis,cis-muconate cycloisomerase: pcaB (TSH58p_23060).
  2-Carboxy-2,5-dihydro-5-oxofuran-2-acetate <=> 2-Oxo-2,3-dihydrofuran-5-acetate. 2-Carboxy-2,5-dihydro-5-oxofuran-2-acetate <=> 2-Oxo-2,3-dihydrofuran-5-acetate + CO2 (R03470, EC 4.1.1.44). Catalysed by 4-carboxymuconolactone decarboxylase: TSH58p_07105, TSH58p_24470.
  D-Allose 6-phosphate <=> D-Allulose 6-phosphate (R09030, EC 5.3.1.6). Catalysed by ribose 5-phosphate isomerase B: rpiB.
  3-Hydroxy-3-(4-methylpent-3-en-1-yl)glutaryl-CoA <=> 7-Methyl-3-oxo-6-octenoyl-CoA. 3-Hydroxy-3-(4-methylpent-3-en-1-yl)glutaryl-CoA <=> 7-Methyl-3-oxo-6-octenoyl-CoA + Acetate (R08090, EC 4.1.3.4). Catalysed by hydroxymethylglutaryl-CoA lyase: TSH58p_00480.
  7-Methyl-3-oxo-6-octenoyl-CoA <=> 5-Methylhex-4-enoyl-CoA + Acetyl-CoA. 7-Methyl-3-oxo-6-octenoyl-CoA + CoA <=> 5-Methylhex-4-enoyl-CoA + Acetyl-CoA (R08091, EC 2.3.1.16). Catalysed by acetyl-CoA acyltransferase: TSH58p_27900.
  (2E)-5-Methylhexa-2,4-dienoyl-CoA <=> 3-Hydroxy-5-methylhex-4-enoyl-CoA. (2E)-5-Methylhexa-2,4-dienoyl-CoA + H2O <=> 3-Hydroxy-5-methylhex-4-enoyl-CoA (R08093, EC 4.2.1.17). Catalysed by enoyl-CoA hydratase: TSH58p_11535.
  5-Methyl-3-oxo-4-hexenoyl-CoA <=> 3-Methylcrotonyl-CoA. 5-Methyl-3-oxo-4-hexenoyl-CoA + CoA <=> 3-Methylcrotonyl-CoA + Acetyl-CoA (R08095, EC 2.3.1.16). Catalysed by acetyl-CoA acyltransferase: TSH58p_27900.
  2-Chloromaleylacetate <=> 2-Maleylacetate. 2-Chloromaleylacetate + NADH <=> 2-Maleylacetate + NAD+ + Cl- (R05355, EC 1.3.1.32). Catalysed by maleylacetate reductase: TSH58p_01375.
  O-Phospho-L-serine <=> 3-Phosphonooxypyruvate. O-Phospho-L-serine + 2-Oxoglutarate <=> 3-Phosphonooxypyruvate + L-Glutamate (R04173, EC 2.6.1.52). Catalysed by phosphoserine aminotransferase: TSH58p_15915.
  2,3,4,5-Tetrahydrodipicolinate <=> (2S,4S)-4-Hydroxy-2,3,4,5-tetrahydrodipicolinate. 2,3,4,5-Tetrahydrodipicolinate + NAD+ + H2O <=> (2S,4S)-4-Hydroxy-2,3,4,5-tetrahydrodipicolinate + NADH + H+ (R04198, EC 1.17.1.8). Catalysed by 4-hydroxy-tetrahydrodipicolinate reductase: TSH58p_11235.
  2,3,4,5-Tetrahydrodipicolinate <=> (2S,4S)-4-Hydroxy-2,3,4,5-tetrahydrodipicolinate. 2,3,4,5-Tetrahydrodipicolinate + NADP+ + H2O <=> (2S,4S)-4-Hydroxy-2,3,4,5-tetrahydrodipicolinate + NADPH + H+ (R04199, EC 1.17.1.8). Catalysed by 4-hydroxy-tetrahydrodipicolinate reductase: TSH58p_11235.
  Protoanemonin <=> cis-Acetylacrylate. Protoanemonin + H2O <=> cis-Acetylacrylate (R05510, EC 3.1.1.45). Catalysed by carboxymethylenebutenolidase: TSH58p_05580, TSH58p_05790, TSH58p_12380.
  2-Hydroxy-2-hydropyrone-4,6-dicarboxylate <=> 2-Pyrone-4,6-dicarboxylate. 2-Hydroxy-2-hydropyrone-4,6-dicarboxylate + NAD+ <=> 2-Pyrone-4,6-dicarboxylate + NADH + H+ (R04278, EC 1.1.1.312). Catalysed by 2-hydroxy-4-carboxymuconate semialdehyde hemiacetal dehydrogenase: TSH58p_32540.
  2-Pyrone-4,6-dicarboxylate <=> (1E)-4-Oxobut-1-ene-1,2,4-tricarboxylate. 2-Pyrone-4,6-dicarboxylate + H2O <=> (1E)-4-Oxobut-1-ene-1,2,4-tricarboxylate (R04277, EC 3.1.1.57). Catalysed by 2-pyrone-4,6-dicarboxylate lactonase: TSH58p_32560.
  2-Hydroxy-2-hydropyrone-4,6-dicarboxylate <=> 2-Pyrone-4,6-dicarboxylate. 2-Hydroxy-2-hydropyrone-4,6-dicarboxylate + NADP+ <=> 2-Pyrone-4,6-dicarboxylate + NADPH + H+ (R04279, EC 1.1.1.312). Catalysed by 2-hydroxy-4-carboxymuconate semialdehyde hemiacetal dehydrogenase: TSH58p_32540.
  2-Bromomaleylacetate <=> 2-Maleylacetate. 2-Bromomaleylacetate + NADH + H+ <=> 2-Maleylacetate + NAD+ + Bromide (R07781, EC 1.3.1.32). Catalysed by maleylacetate reductase: TSH58p_01375.
  2,3,4,5-Tetrahydrodipicolinate <=> N-Succinyl-2-L-amino-6-oxoheptanedioate. Succinyl-CoA + 2,3,4,5-Tetrahydrodipicolinate + H2O <=> CoA + N-Succinyl-2-L-amino-6-oxoheptanedioate (R04365, EC 2.3.1.117). Catalysed by 2,3,4,5-tetrahydropyridine-2,6-dicarboxylate N-succinyltransferase: dapD (TSH58p_13110).
  N-Succinyl-LL-2,6-diaminoheptanedioate <=> N-Succinyl-2-L-amino-6-oxoheptanedioate. N-Succinyl-LL-2,6-diaminoheptanedioate + 2-Oxoglutarate <=> N-Succinyl-2-L-amino-6-oxoheptanedioate + L-Glutamate (R04475, EC 2.6.1.17). Catalysed by acetylornithine/N-succinyldiaminopimelate aminotransferase: TSH58p_26035; N-succinyldiaminopimelate aminotransferase: TSH58p_27875, TSH58p_30560.
  (1E,3E)-4-Hydroxybuta-1,3-diene-1,2,4-tricarboxylate <=> (1E)-4-Oxobut-1-ene-1,2,4-tricarboxylate. (1E)-4-Oxobut-1-ene-1,2,4-tricarboxylate <=> (1E,3E)-4-Hydroxybuta-1,3-diene-1,2,4-tricarboxylate (R07839, EC 5.3.2.8). Catalysed by 4-oxalomesaconate tautomerase: TSH58p_32555.
  cis-4-Carboxymethylenebut-2-en-4-olide <=> 2-Maleylacetate. cis-4-Carboxymethylenebut-2-en-4-olide + H2O <=> 2-Maleylacetate (R03893, EC 3.1.1.45). Catalysed by carboxymethylenebutenolidase: TSH58p_05580, TSH58p_05790, TSH58p_12380.
  Ethanol <=> Acetaldehyde. Ethanol + 2 Ferricytochrome c <=> 2 Ferrocytochrome c + Acetaldehyde + 2 H+ (R05198, EC 1.1.2.8). Catalysed by alcohol dehydrogenase (cytochrome c): TSH58p_13895, TSH58p_31735.
  2-Chloroethanol <=> Chloroacetaldehyde. 2-Chloroethanol + 2 Ferricytochrome c <=> Chloroacetaldehyde + 2 Ferrocytochrome c + 2 H+ (R05285, EC 1.1.2.8). Catalysed by alcohol dehydrogenase (cytochrome c): TSH58p_13895, TSH58p_31735.
  Chloroacetaldehyde <=> Chloroacetic acid. Chloroacetaldehyde + NAD+ + H2O <=> Chloroacetic acid + NADH + H+ (R05286, EC 1.2.1.3). Catalysed by aldehyde dehydrogenase (NAD+): TSH58p_21130, TSH58p_31020.
  Chloroacetic acid <=> Glycolate. Chloroacetic acid + H2O <=> Glycolate + Hydrochloric acid (R05287, EC 3.8.1.2, 3.8.1.3). Catalysed by 2-haloacid dehalogenase: TSH58p_14800; haloacetate dehalogenase: TSH58p_13605.
  trans-3-Chloro-2-propene-1-ol <=> trans-3-Chloroallyl aldehyde. trans-3-Chloro-2-propene-1-ol + NAD+ <=> trans-3-Chloroallyl aldehyde + NADH + H+ (R05233, EC 1.1.1.1). Catalysed by S-(hydroxymethyl)glutathione dehydrogenase / alcohol dehydrogenase: TSH58p_27700; acetaldehyde dehydrogenase / alcohol dehydrogenase: TSH58p_20000; alcohol dehydrogenase, propanol-preferring: TSH58p_31960.
  trans-3-Chloroallyl aldehyde <=> trans-3-Chloroacrylic acid. trans-3-Chloroallyl aldehyde + H2O <=> trans-3-Chloroacrylic acid + 2 H+ (R05237, EC 1.2.1.3). Catalysed by aldehyde dehydrogenase (NAD+): TSH58p_21130, TSH58p_31020.
  cis-3-Chloro-2-propene-1-ol <=> cis-3-Chloroallyl aldehyde. cis-3-Chloro-2-propene-1-ol + NAD+ <=> cis-3-Chloroallyl aldehyde + NADH + H+ (R05234, EC 1.1.1.1). Catalysed by S-(hydroxymethyl)glutathione dehydrogenase / alcohol dehydrogenase: TSH58p_27700; acetaldehyde dehydrogenase / alcohol dehydrogenase: TSH58p_20000; alcohol dehydrogenase, propanol-preferring: TSH58p_31960.
  cis-3-Chloroallyl aldehyde <=> cis-3-Chloroacrylic acid. cis-3-Chloroallyl aldehyde + H2O <=> cis-3-Chloroacrylic acid + 2 H+ (R05238, EC 1.2.1.3). Catalysed by aldehyde dehydrogenase (NAD+): TSH58p_21130, TSH58p_31020.
  Benzoylacetyl-CoA <=> Benzoyl-CoA. Benzoylacetyl-CoA + CoA <=> Benzoyl-CoA + Acetyl-CoA (R05506, EC 2.3.1.16). Catalysed by acetyl-CoA acyltransferase: TSH58p_27900.
  Phenylpropanoate <=> cis-3-(Carboxy-ethyl)-3,5-cyclo-hexadiene-1,2-diol. Phenylpropanoate + Oxygen + NADH + H+ <=> cis-3-(Carboxy-ethyl)-3,5-cyclo-hexadiene-1,2-diol + NAD+ (R06782, EC 1.14.12.19). Catalysed by 3-phenylpropionate/trans-cinnamate dioxygenase ferredoxin reductase component: TSH58p_32575.
  cis-2-Chloro-4-carboxymethylenebut-2-en-1,4-olide <=> 2-Chloromaleylacetate. cis-2-Chloro-4-carboxymethylenebut-2-en-1,4-olide + H2O <=> 2-Chloromaleylacetate (R05511, EC 3.1.1.45). Catalysed by carboxymethylenebutenolidase: TSH58p_05580, TSH58p_05790, TSH58p_12380.
  trans-4-Carboxymethylenebut-2-en-4-olide <=> 2-Maleylacetate. trans-4-Carboxymethylenebut-2-en-4-olide + H2O <=> 2-Maleylacetate (R06838, EC 3.1.1.45). Catalysed by carboxymethylenebutenolidase: TSH58p_05580, TSH58p_05790, TSH58p_12380.
  D-Mannonate <=> 2-Dehydro-3-deoxy-D-gluconate. D-Mannonate <=> 2-Dehydro-3-deoxy-D-gluconate + H2O (R05606, EC 4.2.1.8). Catalysed by mannonate dehydratase: uxuA (TSH58p_18955).
  N-Cyclohexylformamide <=> Cyclohexyl isocyanide. N-Cyclohexylformamide <=> Cyclohexyl isocyanide + H2O (R05771, EC 4.2.1.103). Catalysed by cyclohexyl-isocyanide hydratase: TSH58p_15135.
  2,5-Dichloro-carboxymethylenebut-2-en-4-olide <=> 2,5-Dichloro-4-oxohex-2-enedioate. 2,5-Dichloro-carboxymethylenebut-2-en-4-olide + H2O <=> 2,5-Dichloro-4-oxohex-2-enedioate (R06835, EC 3.1.1.45). Catalysed by carboxymethylenebutenolidase: TSH58p_05580, TSH58p_05790, TSH58p_12380.
  2,5-Dichloro-4-oxohex-2-enedioate <=> 2-Chloro-3-oxoadipate. 2,5-Dichloro-4-oxohex-2-enedioate + 2 NADH + 2 H+ <=> 2-Chloro-3-oxoadipate + Hydrochloric acid + 2 NAD+ (R06848, EC 1.3.1.32). Catalysed by maleylacetate reductase: TSH58p_01375.
  1-Hydroxymethylnaphthalene <=> 1-Naphthaldehyde. 1-Hydroxymethylnaphthalene + NAD+ <=> 1-Naphthaldehyde + NADH + H+ (R06917, EC 1.1.1.1). Catalysed by S-(hydroxymethyl)glutathione dehydrogenase / alcohol dehydrogenase: TSH58p_27700; acetaldehyde dehydrogenase / alcohol dehydrogenase: TSH58p_20000; alcohol dehydrogenase, propanol-preferring: TSH58p_31960.
  (2-Naphthyl)methanol <=> 2-Naphthaldehyde. (2-Naphthyl)methanol + NAD+ <=> 2-Naphthaldehyde + NADH + H+ (R06927, EC 1.1.1.1). Catalysed by S-(hydroxymethyl)glutathione dehydrogenase / alcohol dehydrogenase: TSH58p_27700; acetaldehyde dehydrogenase / alcohol dehydrogenase: TSH58p_20000; alcohol dehydrogenase, propanol-preferring: TSH58p_31960.
  2-Phenylacetamide <=> Phenylacetic acid. 2-Phenylacetamide + H2O <=> Phenylacetic acid + Ammonia (R02540, EC 3.5.1.4). Catalysed by amidase: TSH58p_03000, TSH58p_19415, amiE, TSH58p_30740.
  Phenylacetonitrile <=> Phenylacetic acid. Phenylacetonitrile + 2 H2O <=> Phenylacetic acid + Ammonia (R07855, EC 3.5.5.1). Catalysed by nitrilase: TSH58p_31640.
  Benzonitrile <=> Benzoate. Benzonitrile + 2 H2O <=> Benzoate + Ammonia (R05591, EC 3.5.5.1). Catalysed by nitrilase: TSH58p_31640.
  Benzamide <=> Benzoate. Benzamide + H2O <=> Benzoate + Ammonia (R05590, EC 3.5.1.4). Catalysed by amidase: TSH58p_03000, TSH58p_19415, amiE, TSH58p_30740.
  2,4-Diamino-6-nitrotoluene <=> 2,4-Diamino-6-hydroxylaminotoluene (R08034, EC 1.12.99.6). Catalysed by hydrogenase large subunit: TSH58p_28075; hydrogenase small subunit: TSH58p_28090; uptake hydrogenase large subunit: TSH58p_28035.
  5-Fluoromuconolactone <=> 2-Maleylacetate. 5-Fluoromuconolactone + H2O <=> 2-Maleylacetate + Hydrofluoric acid (R08120, EC 3.1.1.45). Catalysed by carboxymethylenebutenolidase: TSH58p_05580, TSH58p_05790, TSH58p_12380.
  4-Fluoromuconolactone <=> 2-Maleylacetate. 4-Fluoromuconolactone + H2O <=> 2-Maleylacetate + Hydrofluoric acid (R08121, EC 3.1.1.45). Catalysed by carboxymethylenebutenolidase: TSH58p_05580, TSH58p_05790, TSH58p_12380.
  L-Fucose <=> L-Fucono-1,5-lactone. L-Fucose + NAD+ <=> L-Fucono-1,5-lactone + NADH + H+ (R08926, EC 1.1.1.122). Catalysed by D-threo-aldose 1-dehydrogenase: TSH58p_01865.
  2,3,5-Trichlorodienelactone <=> 2,3,5-Trichloromaleylacetate. 2,3,5-Trichlorodienelactone + H2O <=> 2,3,5-Trichloromaleylacetate (R09136, EC 3.1.1.45). Catalysed by carboxymethylenebutenolidase: TSH58p_05580, TSH58p_05790, TSH58p_12380.
  2,3,5-Trichloromaleylacetate <=> 2,4-Dichloro-3-oxoadipate. 2,3,5-Trichloromaleylacetate + 2 NADH + 2 H+ <=> 2,4-Dichloro-3-oxoadipate + 2 NAD+ + Hydrochloric acid (R09137, EC 1.3.1.32). Catalysed by maleylacetate reductase: TSH58p_01375.
  2,3,5-Trichloromaleylacetate <=> 2,4-Dichloro-3-oxoadipate. 2,3,5-Trichloromaleylacetate + 2 NADPH + 2 H+ <=> 2,4-Dichloro-3-oxoadipate + 2 NADP+ + Hydrochloric acid (R09138, EC 1.3.1.32). Catalysed by maleylacetate reductase: TSH58p_01375.
  3-Chloro-2-methyldienelactone <=> 3-Chloro-2-methylmaleylacetate. 3-Chloro-2-methyldienelactone + H2O <=> 3-Chloro-2-methylmaleylacetate (R09220, EC 3.1.1.45). Catalysed by carboxymethylenebutenolidase: TSH58p_05580, TSH58p_05790, TSH58p_12380.
  2-Chloro-5-methyl-cis-dienelactone <=> 2-Chloro-5-methylmaleylacetate. 2-Chloro-5-methyl-cis-dienelactone + H2O <=> 2-Chloro-5-methylmaleylacetate (R09222, EC 3.1.1.45). Catalysed by carboxymethylenebutenolidase: TSH58p_05580, TSH58p_05790, TSH58p_12380.
  2-Chloro-5-methylmaleylacetate <=> 5-Methylmaleylacetate. 2-Chloro-5-methylmaleylacetate + NADH + H+ <=> 5-Methylmaleylacetate + NAD+ + Hydrochloric acid (R09223, EC 1.3.1.32). Catalysed by maleylacetate reductase: TSH58p_01375.
  5-Methylmaleylacetate <=> 2-Methyl-3-oxoadipate. 5-Methylmaleylacetate + NADH + H+ <=> 2-Methyl-3-oxoadipate + NAD+ (R09224, EC 1.3.1.32). Catalysed by maleylacetate reductase: TSH58p_01375.
  3-O-Methylgallate <=> 2-Pyrone-4,6-dicarboxylate. 3-O-Methylgallate + Oxygen <=> 2-Pyrone-4,6-dicarboxylate + Methanol (R04280, EC 1.13.11.8). Catalysed by protocatechuate 4,5-dioxygenase, alpha chain: TSH58p_32565; protocatechuate 4,5-dioxygenase, beta chain: TSH58p_32570.
  Gallate <=> (1E)-4-Oxobut-1-ene-1,2,4-tricarboxylate. Gallate + Oxygen <=> (1E)-4-Oxobut-1-ene-1,2,4-tricarboxylate (R09565, EC 1.13.11.8). Catalysed by protocatechuate 4,5-dioxygenase, alpha chain: TSH58p_32565; protocatechuate 4,5-dioxygenase, beta chain: TSH58p_32570.
  3-O-Methylgallate <=> 4-Carboxy-2-hydroxy-6-methoxy-6-oxohexa-2,4-dienoate. 3-O-Methylgallate + Oxygen <=> 4-Carboxy-2-hydroxy-6-methoxy-6-oxohexa-2,4-dienoate (R09272, EC 1.13.11.8). Catalysed by protocatechuate 4,5-dioxygenase, alpha chain: TSH58p_32565; protocatechuate 4,5-dioxygenase, beta chain: TSH58p_32570.
  Oxamate <=> Ammonia + Oxalate. Oxamate + H2O <=> Oxalate + Ammonia (R11617, EC 3.5.1.126). Catalysed by oxamate amidohydrolase: TSH58p_08365, TSH58p_19460.
  3,24-Dioxocholest-4-en-26-oyl-CoA <=> 3-Oxochol-4-en-24-oyl-CoA. 3,24-Dioxocholest-4-en-26-oyl-CoA + CoA <=> 3-Oxochol-4-en-24-oyl-CoA + Propanoyl-CoA (R13467, EC 2.3.1.16). Catalysed by acetyl-CoA acyltransferase: TSH58p_27900.
  3,22-Dioxochol-4-en-24-oyl-CoA <=> 3-Oxopregnene-20-carboxyl-CoA. 3,22-Dioxochol-4-en-24-oyl-CoA + CoA <=> 3-Oxopregnene-20-carboxyl-CoA + Acetyl-CoA (R13471, EC 2.3.1.16). Catalysed by acetyl-CoA acyltransferase: TSH58p_27900.
  3-[(3aS,4S,5R,7aS)-5-Hydroxy-7a-methyl-1-oxooctahydro-1H-inden-4-yl]-3-oxopropanoyl-CoA <=> (3aS,4S,5R,7aS)-5-Hydroxy-7a-methyl-1-oxooctahydro-1H-indene-4-carboxyl-CoA + Acetyl-CoA. 3-[(3aS,4S,5R,7aS)-5-Hydroxy-7a-methyl-1-oxooctahydro-1H-inden-4-yl]-3-oxopropanoyl-CoA + CoA <=> (3aS,4S,5R,7aS)-5-Hydroxy-7a-methyl-1-oxooctahydro-1H-indene-4-carboxyl-CoA + Acetyl-CoA (R13479, EC 2.3.1.16). Catalysed by acetyl-CoA acyltransferase: TSH58p_27900.
  9-Carboxy-6-methyl-3,7-dioxononanoyl-CoA <=> 7-Carboxy-4-methyl-5-oxoheptanoyl-CoA. 9-Carboxy-6-methyl-3,7-dioxononanoyl-CoA + CoA <=> 7-Carboxy-4-methyl-5-oxoheptanoyl-CoA + Acetyl-CoA (R13483, EC 2.3.1.16). Catalysed by acetyl-CoA acyltransferase: TSH58p_27900.
  4-Nitrobenzoate <=> 4-Hydroxylaminobenzoate. 4-Nitrobenzoate + 2 NADPH + 2 H+ <=> 4-Hydroxylaminobenzoate + 2 NADP+ + H2O (R13557, EC 1.7.1.-). Catalysed by 4-nitrobenzoate reductase: TSH58p_02330.

## Other genes on the map
  TSH58p_08060: carnitine dehydratase [K01796; EC 5.1.99.4]
  TSH58p_20325: 5-dehydro-4-deoxy-D-glucuronate isomerase [K01815; EC 5.3.1.17]
  TSH58p_18540: cupin [K26933; EC 4.2.99.25]
  TSH58p_21420: cupin [K26933; EC 4.2.99.25]

## Modules complete in this genome
  Pentose phosphate pathway, non-oxidative phase, fructose-6P => ribose-5P (M00007)
  Denitrification, nitrate => nitrogen (M00529)
  Assimilatory nitrate reduction, nitrate => ammonia (M00531)
  Galacturonate degradation, bacteria, galacturonate => pyruvate + glyceraldehyde-3P (M00631)
  Phosphate acetyltransferase-acetate kinase pathway, acetyl-CoA => acetate (M00579)
  CAM (Crassulacean acid metabolism), dark (M00168)
  CAM (Crassulacean acid metabolism), light (M00169)
  Nitrogen fixation, nitrogen => ammonia (M00175)

## Related pathways
  Glycolysis / Gluconeogenesis; Citrate cycle (TCA cycle); Pentose phosphate pathway; Pentose and glucuronate interconversions; Fructose and mannose metabolism; Ascorbate and aldarate metabolism; Purine metabolism; Glycine, serine and threonine metabolism; Lysine biosynthesis; Lysine degradation; Tyrosine metabolism; Phenylalanine metabolism; Chlorocyclohexane and chlorobenzene degradation; Benzoate degradation; Fluorobenzoate degradation; Inositol phosphate metabolism; Pyruvate metabolism; Dioxin degradation; Xylene degradation; Toluene degradation; Chloroalkane and chloroalkene degradation; Naphthalene degradation; Aminobenzoate degradation; Glyoxylate and dicarboxylate metabolism; Nitrotoluene degradation; Styrene degradation; Methane metabolism; Carbon fixation by Calvin cycle; Other carbon fixation pathways; Vitamin B6 metabolism; Nicotinate and nicotinamide metabolism; Pinene, camphor and geraniol degradation; Nitrogen metabolism; Sulfur metabolism; Caprolactam degradation; Steroid degradation
